One subsystem of SRR9205791.asm1 (Gibbons-Lab/2021_microbiome_course_data), a genome-scale metabolic model of an organism or community that the file does not name: 138 reactions and 115 genes.
The model file names no subsystems; reactions are grouped by the subsystem or pathway that their identifiers have in BiGG, VMH, KEGG or MetaCyc, so a group may be only a fragment of its pathway.

reaction | equation | compartment | EC | gene rule | PMID
S-Propane-1,2-diol facilitated transport | (S)-Propane-1,2-diol [extracellular space] ⇌ (S)-Propane-1,2-diol [cytosol] | several | - | k141_56_5 | -
Lacaldehyde reductase (S-propane-1,2-diol forming) | H+ + L-Lactaldehyde + NADH ⇌ (S)-Propane-1,2-diol + NAD+ | cytosol | 1.1.1.77 | k141_115_28 or k141_59_82 | -
1,3-propanediol dehydrogenase | 3-Hydroxypropanal + H+ + NADPH ⇌ 1,3-Propanediol + NADP+ | cytosol | - | k141_22_50 | -
2-dehydro-D-gluconate reductase (NADH) | 2-Dehydro-D-gluconate + H+ + NADH → D-Gluconate + NAD+ | cytosol | - | k141_10_115 or k141_26_145 | -
5-keto-D-gluconate 5-reductase | D-Gluconate + NAD+ ⇌ 5-Dehydro-D-gluconate + H+ + NADH | cytosol | - | k141_63_36 | -
5-dehydro-D-gluconate reductase | 5-Dehydro-D-gluconate + H+ + NADPH → D-Gluconate + NADP+ | cytosol | 1.1.1.69 | k141_63_36 | -
Gluconokinase | ATP + D-Gluconate → 6-Phospho-D-gluconate + ADP + H+ | cytosol | 2.7.1.12 | k141_112_35 | -
L-idonate 5-dehydrogenase | 5-Dehydro-D-gluconate + H+ + NADH ⇌ L-Idonate + NAD+ | cytosol | 1.1.1.264, 1.1.1.366 | - | -
2-dehydro-D-gluconate reductase (NADPH) | 2-Dehydro-D-gluconate + H+ + NADPH → D-Gluconate + NADP+ | cytosol | 1.1.1.215 | k141_10_115 or k141_26_145 | -
Alpha-amylase | 1,4-alpha-D-glucan → Maltohexaose | cytosol | - | k141_84_10 | -
Amylomaltase (maltohexaose) | Maltose + Maltohexaose → D-Glucose + Maltoheptaose | cytosol | 2.4.1.25 | k141_110_9 | -
Xylose isomerase | D-Glucose ⇌ D-Fructose | cytosol | 5.3.1.5 | k141_117_36 | -
Hexokinase (D-fructose:ATP) | ATP + D-Fructose → ADP + D-Fructose 6-phosphate + H+ | cytosol | 2.7.1.1, 2.7.1.4 | k141_105_3 or k141_3_44 or k141_59_100 or k141_78_7 or k141_92_17 | -
Allulose 6-phosphate epimerase | Allulose 6-phosphate ⇌ D-Fructose 6-phosphate | cytosol | 5.1.3.- | - | -
D-fructose 6-phosphate phosphatase | D-Fructose 6-phosphate + H2O → D-Fructose + Phosphate | cytosol | - | k141_84_19 or k141_95_63 | -
Mannose-6-phosphate isomerase | D-Mannose 6-phosphate ⇌ D-Fructose 6-phosphate | cytosol | 5.3.1.8 | k141_43_23 or k141_61_15 or k141_72_8 | -
Maltodextrin glucosidase (maltoheptaose) | H2O + Maltoheptaose → D-Glucose + Maltohexaose | cytosol | 3.2.1.20 | k141_59_5 or k141_65_1 | -
Maltodextrin glucosidase (maltohexaose) | H2O + Maltohexaose → D-Glucose + Maltopentaose | cytosol | 3.2.1.20 | k141_59_5 or k141_65_1 | -
Amylomaltase (maltopentaose) | Maltose + Maltopentaose → D-Glucose + Maltohexaose | cytosol | 2.4.1.25 | k141_110_9 | -
Maltodextrin phosphorylase (maltohexaose) | Maltohexaose + Phosphate ⇌ D-Glucose 1-phosphate + Maltopentaose | cytosol | 2.4.1.1 | k141_4_8 | -
Maltodextrin phosphorylase (maltopentaose) | Maltopentaose + Phosphate ⇌ D-Glucose 1-phosphate + Maltotetraose | cytosol | 2.4.1.1 | k141_4_8 | -
Maltodextrin phosphorylase (maltoheptaose) | Maltoheptaose + Phosphate ⇌ D-Glucose 1-phosphate + Maltohexaose | cytosol | 2.4.1.1 | k141_4_8 | -
Phosphoglucomutase | D-Glucose 1-phosphate ⇌ D-Glucose 6-phosphate | cytosol | 5.4.2.2, 5.4.2.5, 5.4.2.8 | k141_26_172 or k141_28_21 or k141_37_10 or k141_71_3 | -
Maltooligosyltrehalose synthase (maltohexaose) | Maltohexaose → Maltotetraosyltrehalose | cytosol | - | - | -
Maltooligosyltrehalose trehalohydrolase (maltotetraosyltrehalose) | H2O + Maltotetraosyltrehalose → Maltotetraose + Trehalose | cytosol | - | k141_38_42 | -
Amylomaltase (maltotetraose) | Maltose + Maltotetraose → D-Glucose + Maltopentaose | cytosol | 2.4.1.25 | k141_110_9 | -
Maltodextrin glucosidase (maltopentaose) | H2O + Maltopentaose → D-Glucose + Maltotetraose | cytosol | 3.2.1.20, 3.2.1.74 | k141_59_5 or k141_65_1 | -
Maltodextrin glucosidase (maltotetraose) | H2O + Maltotetraose → D-Glucose + Maltotriose | cytosol | - | k141_100_2 or k141_59_5 or k141_65_1 | -
Amylomaltase (maltotriose) | Maltose + Maltotriose → D-Glucose + Maltotetraose | cytosol | 2.4.1.25 | k141_110_9 | -
Maltodextrin glucosidase (maltotriose) | H2O + Maltotriose → D-Glucose + Maltose | cytosol | 3.2.1.20 | k141_100_2 or k141_59_5 or k141_65_1 or k141_95_127 | -
Maltose trehalose isomerase | Trehalose ⇌ Maltose | cytosol | 5.4.99.16 | k141_100_2 or k141_59_5 | -
Maltooligosyltrehalose synthase (maltopentaose) | Maltopentaose → Maltotriosyltrehalose | cytosol | - | - | -
Maltooligosyltrehalose trehalohydrolase (maltotriosyltrehalose) | H2O + Maltotriosyltrehalose → Maltotriose + Trehalose | cytosol | - | k141_38_42 | -
Alpha-amylase (periplasm) | 1,4-alpha-D-glucan → Maltohexaose | periplasm | - | k141_59_5 | -
N-acetylmuramate 6-phosphate hydrolase | N-acetylmuramate 6-phosphate + H2O → N-Acetyl-D-glucosamine 6-phosphate + D-Lactate | cytosol | 4.2.1.126 | k141_56_38 | -
N-acetylglucosamine-6-phosphate deacetylase | N-Acetyl-D-glucosamine 6-phosphate + H2O → Acetate + D-Glucosamine 6-phosphate | cytosol | 3.5.1.25 | k141_54_133 or k141_59_111 | -
Glucosamine-6-phosphate deaminase | D-Glucosamine 6-phosphate + H2O → D-Fructose 6-phosphate + Ammonium | cytosol | 3.5.99.6 | k141_87_11 | -
N-acetylmannosamine 6-phosphate epimerase | N-Acetyl-D-mannosamine 6-phosphate ⇌ N-Acetyl-D-glucosamine 6-phosphate | cytosol | 5.1.3.9 | - | -
Alcohol dehydrogenase (methanol) | Methanol + NAD+ ⇌ Formaldehyde + H+ + NADH | cytosol | 1.1.1.244 | k141_115_28 or k141_35_99 or k141_59_82 | -
Alcohol dehydrogenase (glycerol) | D-Glyceraldehyde + H+ + NADH ⇌ Glycerol + NAD+ | cytosol | 1.1.1.21, 1.1.1.72 | k141_115_28 | -
Glycerol kinase | ATP + Glycerol → ADP + Glycerol 3-phosphate + H+ | cytosol | 2.7.1.30 | k141_112_35 or k141_31_12 | -
Glycerol-3-phosphate dehydrogenase (NADP) | Glycerol 3-phosphate + NADP+ ⇌ Dihydroxyacetone phosphate + H+ + NADPH | cytosol | 1.1.1.94 | k141_28_17 | -
Alkaline phosphatase | Dihydroxyacetone phosphate + H2O → Dihydroxyacetone + Phosphate | cytosol | 3.1.3.1, 3.1.3.2 | k141_101_44 or k141_55_21 | -
Dihydroxyacetone phosphotransferase | Dihydroxyacetone + Phosphoenolpyruvate → Dihydroxyacetone phosphate + Pyruvate | cytosol | 2.7.1.121 | k141_69_42 | -
L-fuculose 1-phosphate aldolase | L-Fuculose 1-phosphate ⇌ Dihydroxyacetone phosphate + L-Lactaldehyde | cytosol | 4.1.2.17 | k141_102_4 | -
Rhamnulose-1-phosphate aldolase | L-Rhamnulose 1-phosphate ⇌ Dihydroxyacetone phosphate + L-Lactaldehyde | cytosol | 4.1.2.19 | k141_115_29 or k141_115_32 | -
Tagatose-bisphosphate aldolase | D-Tagatose 1,6-biphosphate ⇌ Dihydroxyacetone phosphate + Glyceraldehyde 3-phosphate | cytosol | 4.1.2.40 | k141_38_13 | -
2-dehydro-3-deoxy-6-phosphogalactonate aldolase | 2-Dehydro-3-deoxy-D-galactonate 6-phosphate ⇌ Glyceraldehyde 3-phosphate + Pyruvate | cytosol | 4.1.2.21, 4.1.2.55 | - | -
Methylisocitrate lyase | Methylisocitrate ⇌ Pyruvate + Succinate | cytosol | 4.1.3.30 | k141_107_6 | -
3-oxoacid CoA-transferase (Succinyl-CoA: 3-methylbutanoate) | 3-Methylbutanoic acid + Succinyl-CoA ⇌ Isovaleryl-CoA + Succinate | cytosol | - | k141_68_32 | -
3-Methylbutanoyl-CoA:(acceptor) 2,3-oxidoreductase | FAD + Isovaleryl-CoA ⇌ 3-Methylbut-2-enoyl-CoA + FADH2 | cytosol | 1.3.8.4, 1.3.8.7, 1.3.99.10 | - | -
Propanoyl-CoA: succinate CoA-transferase | Propanoyl-CoA + Succinate → Propionate (n-C3:0) + Succinyl-CoA | cytosol | 2.8.3.1 | k141_68_32 | -
Acetate-CoA ligase (ADP-forming) | ATP + CoA + Propionate (n-C3:0) → ADP + Phosphate + Propanoyl-CoA | cytosol | 6.2.1.13 | k141_115_41 | -
2-methylcitrate synthase | H2O + Oxaloacetate + Propanoyl-CoA → 2-Methylcitrate + CoA + H+ | cytosol | 2.3.3.5 | k141_114_126 | -
2-methylcitrate dehydratase | 2-Methylcitrate → Cis-2-Methylaconitate + H2O | cytosol | 4.2.1.79 | - | -
2-methylisocitrate dehydratase | Cis-2-Methylaconitate + H2O ⇌ Methylisocitrate | cytosol | 4.2.1.99 | k141_114_128 | -
Phosphate acetyltransferase | Phosphate + Propanoyl-CoA → CoA + Propanoyl phosphate | cytosol | 2.3.1.222, 2.3.1.8 | k141_35_102 or k141_59_11 | -
Propionate kinase | ADP + Propanoyl phosphate ⇌ ATP + Propionate (n-C3:0) | cytosol | 2.7.2.15 | k141_59_10 | -
Methylmalonyl-CoA mutase | Succinyl-CoA → (S)-Methylmalonyl-CoA | cytosol | - | k141_114_145 | -
Methylmalonyl-CoA decarboxylase | H+ + (S)-Methylmalonyl-CoA → CO2 + Propanoyl-CoA | cytosol | 4.1.1.41, 4.1.1.9 | k141_38_18 | -
Methylmalonyl-CoA epimerase | (R)-Methylmalonyl-CoA ⇌ (S)-Methylmalonyl-CoA | cytosol | 5.1.99.1 | k141_38_19 | -
Methylmalonyl-CoA mutase | Succinyl-CoA → (R)-Methylmalonyl-CoA | cytosol | 5.4.99.2 | k141_114_145 or (k141_114_145 and k141_114_146) | -
Glycerol-3-phosphatase | Glycerol 3-phosphate + H2O → Glycerol + Phosphate | cytosol | 3.1.3.2, 3.1.3.21 | k141_84_19 | -
Alcohol dehydrogenase (butanol) | Butanol + NAD+ ⇌ Butanal + H+ + NADH | cytosol | 1.1.1.- | k141_115_28 | -
Aldehyde dehydrogenase (butanal, NAD) | Butanal + H2O + NAD+ → Butyrate (n-C4:0) + 2 H+ + NADH | cytosol | - | - | -
Aldehyde dehydrogenase (propanal, NADP) | H2O + NADP+ + Propanal → 2 H+ + NADPH + Propionate (n-C3:0) | cytosol | - | k141_22_50 | -
Allose kinase | D-Allose + ATP → ADP + D-Allose 6-phosphate + H+ | cytosol | 2.7.1.55 | k141_59_100 | -
Allose 6-phosphate isomerase | D-Allose 6-phosphate ⇌ Allulose 6-phosphate | cytosol | 5.3.1.6 | k141_25_63 | -
Altronate hydrolase | D-Altronate → 2-Dehydro-3-deoxy-D-gluconate + H2O | cytosol | 4.2.1.7 | k141_22_1 | -
2-dehydro-3-deoxygluconokinase | 2-Dehydro-3-deoxy-D-gluconate + ATP → 2-Dehydro-3-deoxy-D-gluconate 6-phosphate + ADP + H+ | cytosol | 2.7.1.178, 2.7.1.45 | k141_22_3 | -
N-acetyl-D-mannosamine kinase | N-Acetyl-D-mannosamine + ATP → N-Acetyl-D-mannosamine 6-phosphate + ADP + H+ | cytosol | 2.7.1.60 | k141_29_7 or k141_92_17 | -
L-fucose isomerase | D Arabinose ⇌ D-Ribulose | cytosol | 5.3.1.3 | k141_31_14 | -
L-arabinose isomerase | L-Arabinose ⇌ L-Ribulose | cytosol | 5.3.1.4, 5.3.1.5 | k141_102_3 | -
L-ribulokinase (L-ribulose) | ATP + L-Ribulose → ADP + H+ + L-Ribulose 5-phosphate | cytosol | 2.7.1.16 | k141_102_2 or k141_115_32 or k141_117_35 | -
L-ribulose-phosphate 4-epimerase | L-Ribulose 5-phosphate ⇌ D-Xylulose 5-phosphate | cytosol | 5.1.3.4 | k141_102_4 or k141_37_6 | -
3,5-cyclic-nucleotide phosphodiesterase | Cyclic diguanosine monophosphate + H2O → 5-Phosphoguanylyl(3->5)guanosine + H+ | cytosol | - | k141_105_6 or k141_10_143 or k141_10_7 or k141_16_141 or k141_2_11 | -
2,4-dihydroxyhept-2-ene-1,7-dioic acid aldolase | 2,4-Dihydroxyhept-2-enedioate → Pyruvate + Succinic semialdehyde | cytosol | 4.1.2.52 | - | -
2,5-diketo-D-gluconate reductase | 2,5-diketo-D-gluconate + H+ + NADPH → 2-Dehydro-L-gulonate + NADP+ | cytosol | - | k141_16_40 | -
2-Dehydro-L-gulonate reductase to gluconate (NADH) | 2-Dehydro-L-gulonate + H+ + NADH → D-Gluconate + NAD+ | cytosol | - | k141_26_145 | -
2-Dehydro-L-gulonate reductase to gluconate (NADPH) | 2-Dehydro-L-gulonate + H+ + NADPH → D-Gluconate + NADP+ | cytosol | - | k141_26_145 | -
2-dehydro-L-gulonate reductase (NADH) | 2-Dehydro-L-gulonate + H+ + NADH → L-Idonate + NAD+ | cytosol | - | k141_10_115 or k141_26_145 | -
2-dehydro-L-gulonate reductase (NADPH) | 2-Dehydro-L-gulonate + H+ + NADPH → L-Idonate + NADP+ | cytosol | - | k141_10_115 or k141_26_145 | -
2,5-diketo-D-gluconate reductase (NADH) | 2,5-diketo-D-gluconate + H+ + NADH → 5-Dehydro-D-gluconate + NAD+ | cytosol | - | k141_10_115 or k141_26_145 | -
2,5-diketo-D-gluconate reductase (NADPH) | 2,5-diketo-D-gluconate + H+ + NADPH → 5-Dehydro-D-gluconate + NADP+ | cytosol | 1.1.1.215 | k141_10_115 or k141_26_145 | -
Deoxyribokinase | ATP + Deoxyribose → 2-Deoxy-D-ribose 5-phosphate + ADP + H+ | cytosol | 2.7.1.15 | k141_3_44 or k141_3_45 | -
Deoxyribose-phosphate aldolase | 2-Deoxy-D-ribose 5-phosphate → Acetaldehyde + Glyceraldehyde 3-phosphate | cytosol | 4.1.2.4 | k141_112_33 or k141_63_4 | -
Aldehyde dehydrogenase (acetaldehyde, NADP) | Acetaldehyde + H2O + NADP+ → Acetate + 2 H+ + NADPH | cytosol | 1.2.1.-, 1.2.1.4, 1.2.1.5 | k141_16_91 or k141_22_50 or k141_70_28 | -
D(-)-tartrate dehydratase | D-tartrate → H2O + Oxaloacetate | cytosol | 4.2.1.81 | k141_42_102 | -
D-xylonate dehydratase | D-Xylonate ⇌ 2-dehydro-3-deoxy-D-arabinonate + H2O | cytosol | - | k141_114_134 | -
D-fructose 1-phosphate phosphatase | D-Fructose 1-phosphate + H2O → D-Fructose + Phosphate | cytosol | - | k141_84_19 or k141_95_63 | -
L-fucose isomerase | L-Fucose ⇌ L-fuculose | cytosol | 5.3.1.3 | k141_31_14 | -
L-fuculokinase | ATP + L-fuculose → ADP + L-Fuculose 1-phosphate + H+ | cytosol | 2.7.1.51 | - | -
Beta-fructofuranosidase | H2O + Sucrose 6-phosphate → D-Fructose + D-Glucose 6-phosphate | cytosol | 3.2.1.26 | k141_21_5 or k141_78_5 | -
Galactarate dehydratase | D-Galactarate → 5-Dehydro-4-deoxy-D-glucarate + H2O | cytosol | 4.2.1.42 | k141_22_1 | -
5-dehydro-4-deoxyglucarate aldolase | 5-Dehydro-4-deoxy-D-glucarate → 2-Hydroxy-3-oxopropanoate + Pyruvate | cytosol | 4.1.2.20 | - | -
Hydroxypyruvate isomerase | Hydroxypyruvate ⇌ 2-Hydroxy-3-oxopropanoate | cytosol | 5.3.1.22 | - | -
Galactonate dehydratase | D-Galactonate → 2-Dehydro-3-deoxy-D-galactonate + H2O | cytosol | 4.2.1.140, 4.2.1.6 | - | -
2-dehydro-3-deoxygalactonokinase | 2-Dehydro-3-deoxy-D-galactonate + ATP → 2-Dehydro-3-deoxy-D-galactonate 6-phosphate + ADP + H+ | cytosol | 2.7.1.178, 2.7.1.58 | - | -
Aldose-1-epimerase | Beta D-Galactose → D-Galactose | periplasm | 5.1.3.3 | k141_59_171 | -
A-galactosidase (melibiose) | H2O + Melibiose → D-Galactose + D-Glucose | cytosol | 3.2.1.22 | k141_59_5 or k141_65_1 or k141_88_2 | -
Galactokinase | ATP + D-Galactose ⇌ ADP + Alpha-D-Galactose 1-phosphate + H+ | cytosol | 2.7.1.6 | k141_61_12 | -
Galactitol-1-phosphate dehydrogenase | Galactitol 1-phosphate + NAD+ ⇌ H+ + NADH + D-Tagatose 6-phosphate | cytosol | 1.1.1.251 | k141_59_82 | -
Phosphofructokinase | ATP + D-Tagatose 6-phosphate → ADP + H+ + D-Tagatose 1,6-biphosphate | cytosol | 2.7.1.11, 2.7.1.144, 2.7.1.56 | k141_114_119 or k141_95_59 | -
Glucuronate isomerase (D-glucuronate) | D-Glucuronate ⇌ D-Fructuronate | cytosol | 5.3.1.12 | k141_117_66 | -
Mannonate oxidoreductase | D-Mannonate + NAD+ ⇌ D-Fructuronate + H+ + NADH | cytosol | 1.1.1.57 | - | -
Glucuronate isomerase (D-galacturonate) | D-Galacturonate ⇌ D-Tagaturonate | cytosol | 5.3.1.12 | k141_117_66 | -
Tagaturonate reductase | D-Altronate + NAD+ ⇌ H+ + NADH + D-Tagaturonate | cytosol | 1.1.1.58 | k141_117_68 | -
Hydroxypyruvate reductase (NADH) | H+ + Hydroxypyruvate + NADH → (R)-Glycerate + NAD+ | cytosol | 1.1.1.26, 1.1.1.29, 1.1.1.81 | k141_10_115 or k141_26_145 or k141_51_79 or k141_95_54 | -
Hydroxypyruvate reductase (NADPH) | H+ + Hydroxypyruvate + NADPH → (R)-Glycerate + NADP+ | cytosol | 1.1.1.79, 1.1.1.81 | k141_10_115 or k141_26_145 or k141_95_54 | -
Ketoinositol reductase | 2-Inosose + H+ + NADPH → Myo-Inositol + NADP+ | cytosol | - | k141_3_122 | -
B-galactosidase | H2O + Lactose → D-Galactose + D-Glucose | cytosol | 3.2.1.108, 3.2.1.23 | k141_117_274 or k141_42_165 or k141_52_19 or k141_85_9 | -
B-galactosidase | H2O + Lactose → D-Galactose + D-Glucose | periplasm | 3.2.1.108, 3.2.1.23 | k141_59_131 | -
Lyxose isomerase | L-Lyxose → L-Xylulose | cytosol | 5.3.1.- | k141_115_31 | -
L-xylulokinase | ATP + L-Xylulose → ADP + H+ + L-Xylulose 5-phosphate | cytosol | 2.7.1.53 | - | -
L-xylulose 5-phosphate 3-epimerase | L-Xylulose 5-phosphate → L-Ribulose 5-phosphate | cytosol | 5.-.-.-, 5.1.3.22 | - | -
Malate decarboxylating oxidoreductase (decarboxylating) | D-Malate + NAD+ → CO2 + NADH + Pyruvate | cytosol | 1.1.1.83 | k141_45_6 | -
D-mannonate hydrolyase | D-Mannonate → 2-Dehydro-3-deoxy-D-gluconate + H2O | cytosol | 4.2.1.8 | k141_16_90 or k141_56_35 | -
2-Oxobutanoate formate lyase | 2-Oxobutanoate + CoA → Formate + Propanoyl-CoA | cytosol | 2.3.1.54 | k141_56_27 or k141_75_17 or (k141_56_26 and k141_56_27) or (k141_75_17 and k141_75_18) | -
Phosphoglycolate phosphatase | 2-Phosphoglycolate + H2O → Glycolate + Phosphate | cytosol | 3.1.3.18 | k141_112_144 or k141_54_111 or k141_85_45 | -
Phosphomannomutase | D-Mannose 1-phosphate ⇌ D-Mannose 6-phosphate | cytosol | 5.4.2.8 | k141_26_172 or k141_37_10 | -
Mannose 6-phosphate phosphatase | H2O + D-Mannose 6-phosphate → D-Mannose + Phosphate | cytosol | - | k141_84_19 or k141_95_63 | -
Hexokinase (D-mannose:ATP) | ATP + D-Mannose → ADP + H+ + D-Mannose 6-phosphate | cytosol | 2.7.1.1, 2.7.1.7 | k141_105_3 or k141_92_17 | -
Propane-1,2-diol:NADP+ 1-oxidoreductase | H+ + D-Lactaldehyde + NADPH → (R)-Propane-1,2-diol + NADP+ | cytosol | 1.1.1 | k141_16_40 | -
Phosphopentomutase | Alpha-D-Ribose 1-phosphate ⇌ Alpha-D-Ribose 5-phosphate | cytosol | 5.4.2.2, 5.4.2.7 | k141_26_172 or k141_37_10 | -
Ribose 5-phosphate phosphatase | H2O + Alpha-D-Ribose 5-phosphate → Phosphate + D-Ribose | cytosol | - | k141_84_19 or k141_95_63 | -
Ribokinase | ATP + D-Ribose → ADP + H+ + Alpha-D-Ribose 5-phosphate | cytosol | 2.7.1.15 | k141_3_44 or k141_3_45 | -
L-rhamnose isomerase | L-Rhamnose ⇌ L-Rhamnulose | cytosol | 5.3.1.14 | k141_115_31 | -
Rhamnulokinase | ATP + L-Rhamnulose → ADP + H+ + L-Rhamnulose 1-phosphate | cytosol | 2.7.1.5 | k141_115_32 | -
Sucrose hydrolyzing enzyme | H2O + Sucrose → D-Fructose + D-Glucose | cytosol | 2.4.1.10, 2.4.1.4, 2.4.1.9, 3.2.1.10, 3.2.1.20, 3.2.1.26, 3.2.1.48 | k141_21_5 or k141_59_5 or k141_78_5 | -
Trehalose-6-phosphate hydrolase | H2O + Alpha,alpha'-Trehalose 6-phosphate → D-Glucose 6-phosphate + D-Glucose | cytosol | 3.2.1.122, 3.2.1.93 | k141_38_42 or k141_59_5 | -
UDP-N-acetyl-D-glucosamine pyrophosphohydrolase (periplasm) | H2O + UDP-N-acetyl-D-glucosamine → N-Acetyl-D-glucosamine 1-phosphate + 2 H+ + UMP | periplasm | 3.6.1.45 | k141_105_13 | -
N-acetyl-D-glucosamine 1-phosphatase (periplasm) | N-Acetyl-D-glucosamine 1-phosphate + H2O → N-Acetyl-D-glucosamine + Phosphate | periplasm | 3.1.3.10 | - | -
UDPglucose 4-epimerase | UDPglucose ⇌ UDPgalactose | cytosol | 5.1.3.2 | k141_10_168 or k141_10_8 or k141_114_70 or k141_69_66 or k141_97_2 | -
Acyl-CoA dehydrogenase (pentanoyl-CoA) | FAD + Pentanoyl-CoA ⇌ FADH2 + Pent-2-enoyl-CoA | cytosol | - | k141_45_56 | -
Xylose isomerase | D-Xylose ⇌ D-Xylulose | cytosol | 5.3.1.5 | k141_117_36 | -
Xylulokinase | ATP + D-Xylulose → ADP + H+ + D-Xylulose 5-phosphate | cytosol | 2.7.1.17 | k141_102_2 or k141_112_35 or k141_117_35 | -
Phenylacetate-CoA ligase | ATP + CoA + Phenylacetic acid → AMP + Phenylacetyl-CoA + Diphosphate | cytosol | 6.2.1.30 | k141_43_47 | -
Phenylacetyl-CoA thioesterase | H2O + Phenylacetyl-CoA → CoA + H+ + Phenylacetic acid | cytosol | - | - | -

Subsystem: Alternate Carbon Metabolism